Riboflavin metabolism - Chlamydia pneumoniae AR39
KEGG pathway cpa00740
Organism: Chlamydia pneumoniae AR39 (Prokaryotes > Bacteria > Chlamydiota > Chlamydia)
The steps and any description are KEGG's general ones. This genome's genes are matched to them by orthology.
Class: Metabolism > Metabolism of cofactors and vitamins

Riboflavin biosynthesis, plants and bacteria, GTP => riboflavin/FMN/FAD (module M00125, partly present):
1) GTP => 2,5-Diamino-6-(5-phospho-D-ribosylamino)pyrimidin-4(3H)-one. GTP + 4 H2O <=> Formate + 2,5-Diamino-6-(5-phospho-D-ribosylamino)pyrimidin-4(3H)-one + 2 Orthophosphate (R00425, EC 3.5.4.25). Catalysed by 3,4-dihydroxy 2-butanone 4-phosphate synthase / GTP cyclohydrolase II: CP_0997.
2) 2,5-Diamino-6-(5-phospho-D-ribosylamino)pyrimidin-4(3H)-one => 5-Amino-6-(5'-phosphoribosylamino)uracil. 2,5-Diamino-6-(5-phospho-D-ribosylamino)pyrimidin-4(3H)-one + H2O <=> 5-Amino-6-(5'-phosphoribosylamino)uracil + Ammonia (R03459, EC 3.5.4.26). Catalysed by diaminohydroxyphosphoribosylaminopyrimidine deaminase / 5-amino-6-(5-phosphoribosylamino)uracil reductase: CP_0998.
3) 5-Amino-6-(5'-phosphoribosylamino)uracil => 5-Amino-6-(5'-phospho-D-ribitylamino)uracil. 5-Amino-6-(5'-phospho-D-ribitylamino)uracil + NADP+ <=> 5-Amino-6-(5'-phosphoribosylamino)uracil + NADPH + H+ (R03458, EC 1.1.1.193). Catalysed by diaminohydroxyphosphoribosylaminopyrimidine deaminase / 5-amino-6-(5-phosphoribosylamino)uracil reductase: CP_0998.
4) 5-Amino-6-(5'-phospho-D-ribitylamino)uracil => 5-Amino-6-(1-D-ribitylamino)uracil. Reaction R07280. No gene is listed for this step.
5) New starting compound: D-Ribulose 5-phosphate => L-3,4-Dihydroxybutan-2-one 4-phosphate. D-Ribulose 5-phosphate <=> L-3,4-Dihydroxybutan-2-one 4-phosphate + Formate (R07281, EC 4.1.99.12). Catalysed by 3,4-dihydroxy 2-butanone 4-phosphate synthase / GTP cyclohydrolase II: CP_0997.
6) 5-Amino-6-(1-D-ribitylamino)uracil + L-3,4-Dihydroxybutan-2-one 4-phosphate => 6,7-Dimethyl-8-(D-ribityl)lumazine. 5-Amino-6-(1-D-ribitylamino)uracil + L-3,4-Dihydroxybutan-2-one 4-phosphate <=> 6,7-Dimethyl-8-(D-ribityl)lumazine + 2 H2O + Orthophosphate (R04457, EC 2.5.1.78). Catalysed by 6,7-dimethyl-8-ribityllumazine synthase: CP_0996.
7) 6,7-Dimethyl-8-(D-ribityl)lumazine => Riboflavin. 2 6,7-Dimethyl-8-(D-ribityl)lumazine <=> Riboflavin + 5-Amino-6-(1-D-ribitylamino)uracil (R00066, EC 2.5.1.9). Catalysed by riboflavin synthase: CP_0220.
8) Riboflavin => FMN. ATP + Riboflavin <=> ADP + FMN (R00549, EC 2.7.1.26). Catalysed by riboflavin kinase / FMN adenylyltransferase: CP_0437.
9) FMN => FAD. ATP + FMN <=> Diphosphate + FAD (R00161, EC 2.7.7.2). Catalysed by riboflavin kinase / FMN adenylyltransferase: CP_0437.

Further reactions:
- Dimethylallyl phosphate + Reduced FMN => Prenylated FMNH2. Dimethylallyl phosphate + Reduced FMN <=> Prenylated FMNH2 + Orthophosphate (R11225, EC 2.5.1.129). Catalysed by flavin prenyltransferase: CP_0497.
